KBase model GCF_000010065.1: Ubiquinone and other terpenoid-quinone biosynthesis
Organism: Synechococcus elongatus PCC 6301
14 reactions and 10 genes.
The model file names no subsystems; reactions are grouped by the subsystem or pathway that their identifiers have in BiGG, VMH, KEGG or MetaCyc, so a group may be only a fragment of its pathway.

1. L-Tyrosine:2-oxoglutarate aminotransferase, EC 2.6.1.1, 2.6.1.5, 2.6.1.57
   2-Oxoglutarate + L-Tyrosine ⇌ L-Glutamate + p-hydroxyphenylpyruvate  (cytosol)
   Genes: (SYC_RS12145 and SYC_RS08325) or SYC_RS02660
   KEGG R00734

2. Chorismate hydroxymutase, EC 5.4.4.2, 5.4.99.6
   Chorismate ⇌ Isochorismate  (cytosol)
   Genes: SYC_RS10145
   KEGG R01717

3. 2-succinyl-5-enolpyruvyl-6-hydroxy-3-cyclohexene-1-carboxylate synthase, EC 2.2.1.9
   2-Oxoglutarate + H+ + Isochorismate → CO2 + 2-Succinyl-5-enolpyruvyl-6-hydroxy-3-cyclohexene-1-carboxylate  (cytosol)
   Genes: SYC_RS00620
   KEGG R08165

4. 2-succinyl-6-hydroxy-2,4-cyclohexadiene-1-carboxylate synthase, EC 4.2.99.20
   2-Succinyl-5-enolpyruvyl-6-hydroxy-3-cyclohexene-1-carboxylate → Pyruvate + SHCHC  (cytosol)
   KEGG R08166

5. (1R,6R)-6-hydroxy-2-succinylcyclohexa-2,4-diene-1-carboxylate hydrolyase (2-succinylbenzoate-forming), EC 4.2.1.113
   SHCHC → H2O + Succinylbenzoate  (cytosol)
   Genes: SYC_RS02705
   KEGG R04031

6. O-Succinylbenzoate:CoA ligase (AMP-forming), EC 6.2.1.26
   ATP + CoA + Succinylbenzoate → PPi + AMP + H+ + Succinylbenzoyl-CoA  (cytosol)
   Genes: SYC_RS02700
   KEGG R04030

7. O-Succinylbenzoyl-CoA 1,4-dihydroxy-2-naphthoate-lyase, EC 4.1.3.36
   Succinylbenzoyl-CoA → CoA + 1-4-Dihydroxy-2-naphthoate  (cytosol)
   Genes: SYC_RS04895
   KEGG R04150

8. 4-(2-carboxyphenyl)-4-oxobutanoyl-CoA dehydratase (cyclizing), EC 4.1.3.36
   H+ + Succinylbenzoyl-CoA → H2O + 1,4-Dihydroxy-2-naphthoyl-CoA  (cytosol)
   Genes: SYC_RS04895
   KEGG R07263

9. rxn03397_c0, EC 2.1.1.201
   S-Adenosyl-L-methionine + 2-Octaprenyl-6-methoxy-1,4-benzoquinone → S-Adenosyl-homocysteine + H+ + 2-Octaprenyl-3-methyl-6-methoxy-1,4-benzoquinone  (cytosol)
   KEGG R04990

10. 2-Octaprenyl-3-methyl-6-methoxy-1,4-benzoquinone ,NADPH2:oxygen oxidoreductase, EC 1.14.13.-
   NADPH + O2 + H+ + 2-Octaprenyl-3-methyl-6-methoxy-1,4-benzoquinone → H2O + NADP + 2-Octaprenyl-3-methyl-5-hydroxy-6-methoxy-1,4-benzoquinone  (cytosol)
   KEGG R06146

11. 3-demethylubiquinone-9 3-o-methyltransferase, EC 2.1.1.64
   S-Adenosyl-L-methionine + 2-Octaprenyl-3-methyl-5-hydroxy-6-methoxy-1,4-benzoquinone → S-Adenosyl-homocysteine + H+ + Ubiquinone-8  (cytosol)
   KEGG R05614

12. all-trans-octaprenyl-diphosphate:4-hydroxybenzoate 3-octaprenyltransferase, EC 2.5.1.-, 2.5.1.39
   4-Hydroxybenzoate + Farnesylfarnesylgeraniol → PPi + H+ + 3-Octaprenyl-4-hydroxybenzoate  (cytosol)
   KEGG R05615

13. 3-octaprenyl-4-hydroxybenzoate carboxy-lyase, EC 4.1.1.-
   H+ + 3-Octaprenyl-4-hydroxybenzoate → CO2 + 2-Octaprenylphenol  (cytosol)
   Genes: SYC_RS08075 or SYC_RS11575
   KEGG R04986

14. S-adenosyl-L-methionine:3-(all-trans-octaprenyl)benzene-1,2-diol 2-O-methyltransferase, EC 2.1.1.222
   S-Adenosyl-L-methionine + 2-Octaprenyl-6-hydroxyphenol → S-Adenosyl-homocysteine + H+ + 2-Octaprenyl-6-methoxyphenol  (cytosol)
   KEGG R04988

Genes: SYC_RS04895, SYC_RS12145, SYC_RS08325, SYC_RS02660, SYC_RS08075, SYC_RS11575, SYC_RS00620, SYC_RS02700, SYC_RS10145, SYC_RS02705